Pyruvate metabolism in an organism or community that the file does not name
Subsystem of S15_minglc_871_04-11-2021 (andreas-wagner-uzh/community-assembly-2022), a genome-scale metabolic model of an organism or community that the file does not name. It holds 5 reactions.
The model file names no subsystems; reactions are grouped by the subsystem or pathway that their identifiers have in BiGG, VMH, KEGG or MetaCyc, so a group may be only a fragment of its pathway.

1. (S)-Malate:NADP+ oxidoreductase
   NADPH + Oxaloacetate + H+ => NADP + L-Malate  (cytosol)

2. rxn00164
   enol-Oxaloacetate => CO2 + Pyruvate  (cytosol)

3. acetylenedicarboxylate carboxy-lyase
   H2O + 2-Butynedioic acid => CO2 + Pyruvate  (cytosol)

4. Acetate:CoA ligase (AMP-forming)
   ATP + Acetate <=> PPi + Acetyl adenylate  (cytosol)

5. Pyruvaldehyde:NAD+ oxidoreductase
   H2O + NAD + mthgxl => NADH + Pyruvate + H+  (cytosol)